One subsystem of iYL1228 strain model KP9722, a genome-scale metabolic model of Klebsiella pneumoniae strain KP9722: 84 reactions and 79 genes.

1. 1,3-propanediol transporter (facilitated diffusion, periplasm)
   1,3-Propanediol [periplasm] ⇌ 1,3-Propanediol [cytosol]

2. 2,3-diaminopropionate transport in via proton symport
   2,3-diaminopropionate [periplasm] + H+ [periplasm] → 2,3-diaminopropionate [cytosol] + H+ [cytosol]

3. Adenine transport via proton symport (reversible) (periplasm)
   Adenine [periplasm] + H+ [periplasm] ⇌ Adenine [cytosol] + H+ [cytosol]
   Genes: yicE [KPN_04013]

4. Cytosine transport in via proton symport (periplasm)
   Cytosine [periplasm] + H+ [periplasm] → Cytosine [cytosol] + H+ [cytosol]
   Genes: KPN_00633

5. D-cysteine uptake via ABC system (periplasm)
   ATP C10H12N5O13P3 [cytosol] + D-Cysteine [periplasm] + H2O [cytosol] → ADP C10H12N5O10P2 [cytosol] + D-Cysteine [cytosol] + H+ [cytosol] + Phosphate [cytosol]

6. Dihydroxyacetone transport via facilitated diffusion (periplasm)
   Dihydroxyacetone [periplasm] ⇌ Dihydroxyacetone [cytosol]

7. Guanine transport in via proton symport (periplasm)
   Guanine [periplasm] + H+ [periplasm] → Guanine [cytosol] + H+ [cytosol]
   Genes: yicE [KPN_04013]

8. S-methylmethionine permease (periplasm)
   H+ [periplasm] + S-Methyl-L-methionine [periplasm] → H+ [cytosol] + S-Methyl-L-methionine [cytosol]
   Genes: mmuP [KPN_00309]

9. Mannitol transport via PEP:Pyr PTS (periplasm)
   D-Mannitol [periplasm] + Phosphoenolpyruvate [cytosol] → D-Mannitol 1-phosphate [cytosol] + Pyruvate [cytosol]
   Genes: ptsI [KPN_02763] and mtlA [KPN_03942] and ptsH [KPN_02762]

10. Manganese (Mn+2) transport in via proton symport (periplasm)
   H+ [periplasm] + Manganese [periplasm] → H+ [cytosol] + Manganese [cytosol]
   Genes: mntH [KPN_02743]

11. Methanesulfonate transport via ABC system (periplasm)
   ATP C10H12N5O13P3 [cytosol] + H2O [cytosol] + Methanesulfonate [periplasm] → ADP C10H12N5O10P2 [cytosol] + H+ [cytosol] + Methanesulfonate [cytosol] + Phosphate [cytosol]
   Genes: ssuA [KPN_00972] and ssuC [KPN_00970] and ssuB [KPN_00969]

12. Nitrious oxide transport (diffusion)
   Nitrous oxide [periplasm] ⇌ Nitrous oxide [cytosol]
   Genes: KPN_SPONT

13. Nicotinic acid uptake (periplasm)
   Nicotinate [periplasm] → Nicotinate [cytosol]

14. NMN permease (periplasm)
   NMN C11H14N2O8P [periplasm] → NMN C11H14N2O8P [cytosol]
   Genes: pnuC [KPN_00755]

15. NO transport (diffusion)
   Nitric oxide [periplasm] ⇌ Nitric oxide [cytosol]
   Genes: KPN_SPONT

16. Ornithine transport via ABC system (periplasm), EC 3.6.3.21
   ATP C10H12N5O13P3 [cytosol] + H2O [cytosol] + Ornithine [periplasm] → ADP C10H12N5O10P2 [cytosol] + H+ [cytosol] + Ornithine [cytosol] + Phosphate [cytosol]
   Genes: argT [KPN_02700] and hisQ [KPN_02698] and hisM [KPN_02697] and hisP [KPN_02696]

17. Phosphatidate transport via ABC system (n-C12:0, periplasm)
   ATP C10H12N5O13P3 [cytosol] + H2O [cytosol] + 1,2-didodecanoyl-sn-glycerol 3-phosphate [cytosol] → ADP C10H12N5O10P2 [cytosol] + H+ [cytosol] + 1,2-didodecanoyl-sn-glycerol 3-phosphate [periplasm] + Phosphate [cytosol]
   Genes: msbA [KPN_00941]

18. Phosphatidate transport via ABC system (n-C14:0, periplasm)
   ATP C10H12N5O13P3 [cytosol] + H2O [cytosol] + 1,2-ditetradecanoyl-sn-glycerol 3-phosphate [cytosol] → ADP C10H12N5O10P2 [cytosol] + H+ [cytosol] + 1,2-ditetradecanoyl-sn-glycerol 3-phosphate [periplasm] + Phosphate [cytosol]
   Genes: msbA [KPN_00941]

19. Phosphatidate transport via ABC system (n-C14:1, periplasm)
   ATP C10H12N5O13P3 [cytosol] + H2O [cytosol] + 1,2-ditetradec-7-enoyl-sn-glycerol 3-phosphate [cytosol] → ADP C10H12N5O10P2 [cytosol] + H+ [cytosol] + 1,2-ditetradec-7-enoyl-sn-glycerol 3-phosphate [periplasm] + Phosphate [cytosol]
   Genes: msbA [KPN_00941]

20. Phosphatidate transport via ABC system (n-C16:0, periplasm)
   ATP C10H12N5O13P3 [cytosol] + H2O [cytosol] + 1,2-dihexadecanoyl-sn-glycerol 3-phosphate [cytosol] → ADP C10H12N5O10P2 [cytosol] + H+ [cytosol] + 1,2-dihexadecanoyl-sn-glycerol 3-phosphate [periplasm] + Phosphate [cytosol]
   Genes: msbA [KPN_00941]

21. Phosphatidate transport via ABC system (n-C16:1, periplasm)
   ATP C10H12N5O13P3 [cytosol] + H2O [cytosol] + 1,2-dihexadec-9-enoyl-sn-glycerol 3-phosphate [cytosol] → ADP C10H12N5O10P2 [cytosol] + H+ [cytosol] + 1,2-dihexadec-9-enoyl-sn-glycerol 3-phosphate [periplasm] + Phosphate [cytosol]
   Genes: msbA [KPN_00941]

22. Phosphatidate transport via ABC system (n-C18:0, periplasm)
   ATP C10H12N5O13P3 [cytosol] + H2O [cytosol] + 1,2-dioctadecanoyl-sn-glycerol 3-phosphate [cytosol] → ADP C10H12N5O10P2 [cytosol] + H+ [cytosol] + 1,2-dioctadecanoyl-sn-glycerol 3-phosphate [periplasm] + Phosphate [cytosol]
   Genes: msbA [KPN_00941]

23. Phosphatidate transport via ABC system (n-C18:1, periplasm)
   ATP C10H12N5O13P3 [cytosol] + H2O [cytosol] + 1,2-dioctadec-11-enoyl-sn-glycerol 3-phosphate [cytosol] → ADP C10H12N5O10P2 [cytosol] + H+ [cytosol] + 1,2-dioctadec-11-enoyl-sn-glycerol 3-phosphate [periplasm] + Phosphate [cytosol]
   Genes: msbA [KPN_00941]

24. Phosphatidylethanolamine transport via ABC system (n-C12:0, periplasm)
   ATP C10H12N5O13P3 [cytosol] + H2O [cytosol] + Phosphatidylethanolamine (didodecanoyl, n-C12:0) [cytosol] → ADP C10H12N5O10P2 [cytosol] + H+ [cytosol] + Phosphatidylethanolamine (didodecanoyl, n-C12:0) [periplasm] + Phosphate [cytosol]
   Genes: msbA [KPN_00941]

25. Phosphatidylethanolamine transport via ABC system (n-C14:0, periplasm)
   ATP C10H12N5O13P3 [cytosol] + H2O [cytosol] + Phosphatidylethanolamine (ditetradecanoyl, n-C14:0) [cytosol] → ADP C10H12N5O10P2 [cytosol] + H+ [cytosol] + Phosphatidylethanolamine (ditetradecanoyl, n-C14:0) [periplasm] + Phosphate [cytosol]
   Genes: msbA [KPN_00941]

26. Phosphatidylethanolamine transport via ABC system (n-C14:1, periplasm)
   ATP C10H12N5O13P3 [cytosol] + H2O [cytosol] + Phosphatidylethanolamine (ditetradec-7-enoyl, n-C14:1) [cytosol] → ADP C10H12N5O10P2 [cytosol] + H+ [cytosol] + Phosphatidylethanolamine (ditetradec-7-enoyl, n-C14:1) [periplasm] + Phosphate [cytosol]
   Genes: msbA [KPN_00941]

27. Phosphatidylethanolamine transport via ABC system (n-C16:0, periplasm)
   ATP C10H12N5O13P3 [cytosol] + H2O [cytosol] + Phosphatidylethanolamine (dihexadecanoyl, n-C16:0) [cytosol] → ADP C10H12N5O10P2 [cytosol] + H+ [cytosol] + Phosphatidylethanolamine (dihexadecanoyl, n-C16:0) [periplasm] + Phosphate [cytosol]
   Genes: msbA [KPN_00941]

28. Phosphatidylethanolamine transport via ABC system (n-C16:1, periplasm)
   ATP C10H12N5O13P3 [cytosol] + H2O [cytosol] + Phosphatidylethanolamine (dihexadec-9enoyl, n-C16:1) [cytosol] → ADP C10H12N5O10P2 [cytosol] + H+ [cytosol] + Phosphatidylethanolamine (dihexadec-9enoyl, n-C16:1) [periplasm] + Phosphate [cytosol]
   Genes: msbA [KPN_00941]

29. Phosphatidylethanolamine transport via ABC system (n-C18:0, periplasm)
   ATP C10H12N5O13P3 [cytosol] + H2O [cytosol] + Phosphatidylethanolamine (dioctadecanoyl, n-C18:0) [cytosol] → ADP C10H12N5O10P2 [cytosol] + H+ [cytosol] + Phosphatidylethanolamine (dioctadecanoyl, n-C18:0) [periplasm] + Phosphate [cytosol]
   Genes: msbA [KPN_00941]

30. Phosphatidylethanolamine transport via ABC system (n-C18:1, periplasm)
   ATP C10H12N5O13P3 [cytosol] + H2O [cytosol] + Phosphatidylethanolamine (dioctadec-11-enoyl, n-C18:1) [cytosol] → ADP C10H12N5O10P2 [cytosol] + H+ [cytosol] + Phosphatidylethanolamine (dioctadec-11-enoyl, n-C18:1) [periplasm] + Phosphate [cytosol]
   Genes: msbA [KPN_00941]

31. Phosphatidylglycerol transport via ABC system (n-C12:0, periplasm)
   ATP C10H12N5O13P3 [cytosol] + H2O [cytosol] + Phosphatidylglycerol (didodecanoyl, n-C12:0) [cytosol] → ADP C10H12N5O10P2 [cytosol] + H+ [cytosol] + Phosphatidylglycerol (didodecanoyl, n-C12:0) [periplasm] + Phosphate [cytosol]
   Genes: msbA [KPN_00941]

32. Phosphatidylglycerol transport via ABC system (n-C14:0, periplasm)
   ATP C10H12N5O13P3 [cytosol] + H2O [cytosol] + Phosphatidylglycerol (ditetradecanoyl, n-C14:0) [cytosol] → ADP C10H12N5O10P2 [cytosol] + H+ [cytosol] + Phosphatidylglycerol (ditetradecanoyl, n-C14:0) [periplasm] + Phosphate [cytosol]
   Genes: msbA [KPN_00941]

33. Phosphatidylglycerol transport via ABC system (n-C14:1, periplasm)
   ATP C10H12N5O13P3 [cytosol] + H2O [cytosol] + Phosphatidylglycerol (ditetradec-7-enoyl, n-C14:1) [cytosol] → ADP C10H12N5O10P2 [cytosol] + H+ [cytosol] + Phosphatidylglycerol (ditetradec-7-enoyl, n-C14:1) [periplasm] + Phosphate [cytosol]
   Genes: msbA [KPN_00941]

34. Phosphatidylglycerol transport via ABC system (n-C16:0, periplasm)
   ATP C10H12N5O13P3 [cytosol] + H2O [cytosol] + Phosphatidylglycerol (dihexadecanoyl, n-C16:0) [cytosol] → ADP C10H12N5O10P2 [cytosol] + H+ [cytosol] + Phosphatidylglycerol (dihexadecanoyl, n-C16:0) [periplasm] + Phosphate [cytosol]
   Genes: msbA [KPN_00941]

35. Phosphatidylglycerol transport via ABC system (n-C16:1, periplasm)
   ATP C10H12N5O13P3 [cytosol] + H2O [cytosol] + Phosphatidylglycerol (dihexadec-9-enoyl, n-C16:1) [cytosol] → ADP C10H12N5O10P2 [cytosol] + H+ [cytosol] + Phosphatidylglycerol (dihexadec-9-enoyl, n-C16:1) [periplasm] + Phosphate [cytosol]
   Genes: msbA [KPN_00941]

36. Phosphatidylglycerol transport via ABC system (n-C18:0, periplasm)
   ATP C10H12N5O13P3 [cytosol] + H2O [cytosol] + Phosphatidylglycerol (dioctadecanoyl, n-C18:0) [cytosol] → ADP C10H12N5O10P2 [cytosol] + H+ [cytosol] + Phosphatidylglycerol (dioctadecanoyl, n-C18:0) [periplasm] + Phosphate [cytosol]
   Genes: msbA [KPN_00941]

37. Phosphatidylglycerol transport via ABC system (n-C18:1, periplasm)
   ATP C10H12N5O13P3 [cytosol] + H2O [cytosol] + Phosphatidylglycerol (dioctadec-11-enoyl, n-C18:1) [cytosol] → ADP C10H12N5O10P2 [cytosol] + H+ [cytosol] + Phosphatidylglycerol (dioctadec-11-enoyl, n-C18:1) [periplasm] + Phosphate [cytosol]
   Genes: msbA [KPN_00941]

38. Phosphatidylglycerophosphate transport via ABC system (n-C12:0, periplasm)
   ATP C10H12N5O13P3 [cytosol] + H2O [cytosol] + Phosphatidylglycerophosphate (didodecanoyl, n-C12:0) [cytosol] → ADP C10H12N5O10P2 [cytosol] + H+ [cytosol] + Phosphatidylglycerophosphate (didodecanoyl, n-C12:0) [periplasm] + Phosphate [cytosol]
   Genes: msbA [KPN_00941]

39. Phosphatidylglycerophosphate transport via ABC system (n-C14:0, periplasm)
   ATP C10H12N5O13P3 [cytosol] + H2O [cytosol] + Phosphatidylglycerophosphate (ditetradecanoyl, n-C14:0) [cytosol] → ADP C10H12N5O10P2 [cytosol] + H+ [cytosol] + Phosphatidylglycerophosphate (ditetradecanoyl, n-C14:0) [periplasm] + Phosphate [cytosol]
   Genes: msbA [KPN_00941]

40. Phosphatidylglycerophosphate transport via ABC system (n-C14:1, periplasm)
   ATP C10H12N5O13P3 [cytosol] + H2O [cytosol] + Phosphatidylglycerophosphate (ditetradec-7-enoyl, n-C14:1) [cytosol] → ADP C10H12N5O10P2 [cytosol] + H+ [cytosol] + Phosphatidylglycerophosphate (ditetradec-7-enoyl, n-C14:1) [periplasm] + Phosphate [cytosol]
   Genes: msbA [KPN_00941]

41. Phosphatidylglycerophosphate transport via ABC system (n-C16:0, periplasm)
   ATP C10H12N5O13P3 [cytosol] + H2O [cytosol] + Phosphatidylglycerophosphate (dihexadecanoyl, n-C16:0) [cytosol] → ADP C10H12N5O10P2 [cytosol] + H+ [cytosol] + Phosphatidylglycerophosphate (dihexadecanoyl, n-C16:0) [periplasm] + Phosphate [cytosol]
   Genes: msbA [KPN_00941]

42. Phosphatidylglycerophosphate transport via ABC system (n-C16:1, periplasm)
   ATP C10H12N5O13P3 [cytosol] + H2O [cytosol] + Phosphatidylglycerophosphate (dihexadec-9-enoyl, n-C16:1) [cytosol] → ADP C10H12N5O10P2 [cytosol] + H+ [cytosol] + Phosphatidylglycerophosphate (dihexadec-9-enoyl, n-C16:1) [periplasm] + Phosphate [cytosol]
   Genes: msbA [KPN_00941]

43. Phosphatidylglycerophosphate transport via ABC system (n-C18:0, periplasm)
   ATP C10H12N5O13P3 [cytosol] + H2O [cytosol] + Phosphatidylglycerophosphate (dioctadecanoyl, n-C18:0) [cytosol] → ADP C10H12N5O10P2 [cytosol] + H+ [cytosol] + Phosphatidylglycerophosphate (dioctadecanoyl, n-C18:0) [periplasm] + Phosphate [cytosol]
   Genes: msbA [KPN_00941]

44. Phosphatidylglycerophosphate transport via ABC system (n-C18:1, periplasm)
   ATP C10H12N5O13P3 [cytosol] + H2O [cytosol] + Phosphatidylglycerophosphate (dioctadec-11-enoyl, n-C18:1) [cytosol] → ADP C10H12N5O10P2 [cytosol] + H+ [cytosol] + Phosphatidylglycerophosphate (dioctadec-11-enoyl, n-C18:1) [periplasm] + Phosphate [cytosol]
   Genes: msbA [KPN_00941]

45. Protoheme transport via ABC system (periplasm), EC 3.6.3.41
   ATP C10H12N5O13P3 [cytosol] + H2O [cytosol] + Protoheme C34H30FeN4O4 [cytosol] → ADP C10H12N5O10P2 [cytosol] + H+ [cytosol] + Protoheme C34H30FeN4O4 [periplasm] + Phosphate [cytosol]
   Genes: ccmB [KPN_02080] and ccmA [KPN_02081] and ccmC [KPN_02079]

46. L-phenylalanine reversible transport via proton symport (periplasm)
   H+ [periplasm] + L-Phenylalanine [periplasm] ⇌ H+ [cytosol] + L-Phenylalanine [cytosol]
   Genes: KPN_00537 or aroP [KPN_00116]

47. Pantothenate sodium symporter (periplasm)
   Sodium [periplasm] + (R)-Pantothenate [periplasm] → Sodium [cytosol] + (R)-Pantothenate [cytosol]
   Genes: panF [KPN_03667]

48. Propanal transport via channel (periplasm)
   Propanal [cytosol] ⇌ Propanal [periplasm]

49. Na+/Propionate symporter (periplasm)
   Sodium [periplasm] + Propionate (n-C3:0) [periplasm] → Sodium [cytosol] + Propionate (n-C3:0) [cytosol]
   Genes: putP [KPN_01042]

50. 3-phenylpropionate transport via proton symport, reversible (periplasm)
   H+ [periplasm] + Phenylpropanoate [periplasm] ⇌ H+ [cytosol] + Phenylpropanoate [cytosol]
   Genes: hcaT [KPN_02870]

51. L-proline transport via ABC system (periplasm)
   ATP C10H12N5O13P3 [cytosol] + H2O [cytosol] + L-Proline [periplasm] → ADP C10H12N5O10P2 [cytosol] + H+ [cytosol] + Phosphate [cytosol] + L-Proline [cytosol]
   Genes: proW [KPN_03009] and proV [KPN_03008] and proX [KPN_03010]

52. L-proline reversible transport via proton symport (periplasm)
   H+ [periplasm] + L-Proline [periplasm] ⇌ H+ [cytosol] + L-Proline [cytosol]
   Genes: proP [KPN_04503]

53. Na+/Proline-L symporter (periplasm)
   Sodium [periplasm] + L-Proline [periplasm] → Sodium [cytosol] + L-Proline [cytosol]
   Genes: putP [KPN_01042]

54. Putrescine transport via ABC system (periplasm), EC 3.6.3.31
   ATP C10H12N5O13P3 [cytosol] + H2O [cytosol] + Putrescine [periplasm] → ADP C10H12N5O10P2 [cytosol] + H+ [cytosol] + Phosphate [cytosol] + Putrescine [cytosol]
   Genes: (potH [KPN_00887] and potG [KPN_00886] and potI [KPN_00888] and potF [KPN_00885]) or (ydcT [KPN_01927] and ydcV [KPN_01925] and ydcS [KPN_01928] and ydcU [KPN_01926])

55. Putrescine transport in via proton symport
   H+ [periplasm] + Putrescine [periplasm] → H+ [cytosol] + Putrescine [cytosol]
   Genes: KPN_01022

56. D-ribose transport via ABC system (periplasm), EC 3.6.3.17
   ATP C10H12N5O13P3 [cytosol] + H2O [cytosol] + D-Ribose [periplasm] → ADP C10H12N5O10P2 [cytosol] + H+ [cytosol] + Phosphate [cytosol] + D-Ribose [cytosol]
   Genes: (rbsD [KPN_04153] and rbsB [KPN_04156] and rbsA [KPN_04154] and rbsC [KPN_04155]) or (yjfF [KPN_04625] and ytfQ [KPN_04622] and ytfT [KPN_04624] and ytfR [KPN_04623])

57. L-rhamnose transport via proton symport (periplasm)
   H+ [periplasm] + L-Rhamnose [periplasm] → H+ [cytosol] + L-Rhamnose [cytosol]
   Genes: rhaT [KPN_04216]

58. D-sorbitol transport via PEP:Pyr PTS (periplasm)
   Phosphoenolpyruvate [cytosol] + D-Sorbitol [periplasm] → Pyruvate [cytosol] + D-Sorbitol 6-phosphate [cytosol]
   Genes: srlA [KPN_03037] and srlE [KPN_03038] and ptsI [KPN_02763] and srlB [KPN_03039] and ptsH [KPN_02762]

59. L-serine reversible transport via proton symport (periplasm)
   H+ [periplasm] + L-Serine [periplasm] ⇌ H+ [cytosol] + L-Serine [cytosol]
   Genes: sdaC [KPN_03139] or tdcC [KPN_02294]

60. L-serine via sodium symport (periplasm)
   Sodium [periplasm] + L-Serine [periplasm] → Sodium [cytosol] + L-Serine [cytosol]
   Genes: ygjU [KPN_03517]

61. Shikimate transport in via proton symport (periplasm)
   H+ [periplasm] + Shikimate [periplasm] → H+ [cytosol] + Shikimate [cytosol]
   Genes: shiA [KPN_02458]

62. Spermidine transport via ABC system (periplasm), EC 3.6.3.31
   ATP C10H12N5O13P3 [cytosol] + H2O [cytosol] + Spermidine [periplasm] → ADP C10H12N5O10P2 [cytosol] + H+ [cytosol] + Phosphate [cytosol] + Spermidine [cytosol]
   Genes: ydcT [KPN_01927] and ydcV [KPN_01925] and ydcS [KPN_01928] and ydcU [KPN_01926]

63. Sulfoacetate transport via ABC system (periplasm)
   ATP C10H12N5O13P3 [cytosol] + H2O [cytosol] + Sulfoacetate [periplasm] → ADP C10H12N5O10P2 [cytosol] + H+ [cytosol] + Phosphate [cytosol] + Sulfoacetate [cytosol]
   Genes: ssuA [KPN_00972] and ssuC [KPN_00970] and ssuB [KPN_00969]

64. Taurine transport via ABC system (periplasm), EC 3.6.3.36
   ATP C10H12N5O13P3 [cytosol] + H2O [cytosol] + Taurine C2H7NO3S [periplasm] → ADP C10H12N5O10P2 [cytosol] + H+ [cytosol] + Phosphate [cytosol] + Taurine C2H7NO3S [cytosol]
   Genes: tauB [KPN_00312] and tauA [KPN_00311] and tauC [KPN_00313]

65. Thiol:disulfide reductase (DsbG)
   Fused thiol:disulfide interchange protein (reduced) [cytosol] + Periplasmic disulfide isomerase/thiol-disulphide oxidase (oxidized) [periplasm] → Fused thiol:disulfide interchange protein (oxidized) [cytosol] + Periplasmic disulfide isomerase/thiol-disulphide oxidase (reduced) [periplasm]
   Genes: dsbD [KPN_04526] and dsbG [KPN_00649]

66. Thymidine transport in via proton symport (periplasm)
   H+ [periplasm] + Thymidine C10H14N2O5 [periplasm] → H+ [cytosol] + Thymidine C10H14N2O5 [cytosol]
   Genes: nupC [KPN_02744] or nupG [KPN_03396]

67. Thiamine transport via ABC system (periplasm)
   ATP C10H12N5O13P3 [cytosol] + H2O [cytosol] + Thiamin [periplasm] → ADP C10H12N5O10P2 [cytosol] + H+ [cytosol] + Phosphate [cytosol] + Thiamin [cytosol]
   Genes: tbpA [KPN_00067] and yabJ [KPN_00065] and thiP [KPN_00066]

68. L-tryptophan reversible transport via proton symport (periplasm)
   H+ [periplasm] + L-Tryptophan [periplasm] ⇌ H+ [cytosol] + L-Tryptophan [cytosol]
   Genes: mtr [KPN_03569] or aroP [KPN_00116]

69. L-tyrosine reversible transport via proton symport (periplasm)
   H+ [periplasm] + L-Tyrosine [periplasm] ⇌ H+ [cytosol] + L-Tyrosine [cytosol]
   Genes: KPN_00537 or aroP [KPN_00116] or tyrP [KPN_02404]

70. Uracil transport in via proton symport (periplasm)
   H+ [periplasm] + Uracil [periplasm] → H+ [cytosol] + Uracil [cytosol]
   Genes: uraA [KPN_02820]

71. Uracil transport in via proton symport (periplasm)
   H+ [periplasm] + Uracil [periplasm] ⇌ H+ [cytosol] + Uracil [cytosol]
   Genes: ycdG [KPN_01032]

72. Urea transport via facilitate diffusion (periplasm)
   Urea CH4N2O [periplasm] ⇌ Urea CH4N2O [cytosol]
   Genes: glpF [KPN_03485] or glpF [KPN_04010]

73. Uridine transport in via proton symport (periplasm)
   H+ [periplasm] + Uridine [periplasm] → H+ [cytosol] + Uridine [cytosol]
   Genes: nupG [KPN_03396] or nupC [KPN_02744]

74. L-valine reversible transport via proton symport (periplasm)
   H+ [periplasm] + L-Valine [periplasm] ⇌ H+ [cytosol] + L-Valine [cytosol]
   Genes: brnQ [KPN_00342]

75. Xanthine transport in via proton symport (periplasm)
   H+ [periplasm] + Xanthine [periplasm] → H+ [cytosol] + Xanthine [cytosol]
   Genes: yicE [KPN_04013]

76. D-xylose transport in via proton symport (periplasm)
   H+ [periplasm] + D-Xylose [periplasm] → H+ [cytosol] + D-Xylose [cytosol]
   Genes: KPN_02872

77. Melibiose transport in via symport (periplasm)
   H+ [periplasm] + Melibiose C12H22O11 [periplasm] → H+ [cytosol] + Melibiose C12H22O11 [cytosol]
   Genes: melB [KPN_04506]

78. Melibiose transport in via antiport (periplasm)
   H+ [periplasm] + Melibiose C12H22O11 [cytosol] → H+ [cytosol] + Melibiose C12H22O11 [periplasm]
   Genes: sotB [KPN_01628]

79. Succintate transport via proton symport (3 H) (periplasm)
   3 H+ [periplasm] + Succinate [periplasm] → 3 H+ [cytosol] + Succinate [cytosol]
   Genes: dcuA [KPN_04528] or dcuB [KPN_04367]

80. Succinate:fumarate antiporter (periplasm)
   Fumarate [periplasm] + Succinate [cytosol] ⇌ Fumarate [cytosol] + Succinate [periplasm]
   Genes: dcuA [KPN_04528] or dcuC [KPN_00654] or dcuB [KPN_04367]

81. Tartrate/succinate antiporter (periplasm)
   Succinate [cytosol] + L-tartrate [periplasm] ⇌ Succinate [periplasm] + L-tartrate [cytosol]
   Genes: KPN_01547

82. L-threonine efflux transport via proton antiport (periplasm)
   H+ [periplasm] + L-Threonine [cytosol] → H+ [cytosol] + L-Threonine [periplasm]
   Genes: ybiF [KPN_00842] or rhtC [KPN_04318]

83. L-threonine reversible transport via proton symport (periplasm)
   H+ [periplasm] + L-Threonine [periplasm] ⇌ H+ [cytosol] + L-Threonine [cytosol]
   Genes: tdcC [KPN_02294]

84. L-threonine  via sodium symport (periplasm)
   Sodium [periplasm] + L-Threonine [periplasm] → Sodium [cytosol] + L-Threonine [cytosol]
   Genes: ygjU [KPN_03517]

Subsystem: Transport, Inner Membrane